One subsystem of AGORA2 Helicobacter pylori Hp H 43, a genome-scale metabolic model of Helicobacter pylori Hp H 43, version 2.01: 24 reactions and 32 genes.
Reactions are grouped by the subsystem they have in other AGORA2 strains.

- 1-Pyrroline-4-hydroxy-2-carboxylate + H2O + H+ ⇌ 2,5-Dioxopentanoate + Ammonium in the cytoplasm. 1-Pyrroline-4-hydroxy-2-carboxylate aminohydrolase (decyclizing) (EC 3.5.4.22), encoded by AYS17_RS07055. MetaNetX MNXR93752.
- 5-Deoxyadenosine + H2O → 5-deoxyribose + Adenine in the cytoplasm. 5-deoxyadenosine nuclosidase, no gene assigned.
- N(2)-acetyl-L-ornithine + Carbamoyl phosphate → N-Acetyl-L-citrulline + phosphate in the cytoplasm. N-acetylornithine carbamoyltransferase (EC 2.1.3.9), encoded by AYS17_RS05625 or WP_001239833.1. MetaNetX MNXR8742.
- S-Adenosyl-L-methionine + H+ → S-Adenosylmethioninamine + CO2 in the cytoplasm. Adenosylmethionine Decarboxylase (EC 4.1.1.50), no gene assigned. Rhea 15984; KEGG R00178; MetaNetX MNXR95455.
- 4-Guanidinobutanamide + H2O → 4-Guanidinobutanoate + Ammonium in the cytoplasm. amidase (EC 3.5.1.4), encoded by AYS17_RS05300. MetaNetX MNXR81677.
- 4-Aminobutanoate + L-arginine ⇌ 4-Guanidinobutanoate + Ornithine in the cytoplasm. L-Arginine:glycine amidinotransferase, encoded by AYS17_RS07010 or WP_001155034.1.
- 2-Oxoglutarate + Ornithine → L-Glutamate 5-semialdehyde + L-glutamate in the cytoplasm. ornithine transaminase (EC 2.6.1.13), no gene assigned. MetaNetX MNXR32050.
- H2O + 2-Phenylacetamide → Ammonium + phenylacetate in the cytoplasm. amidase (EC 3.5.1.4), encoded by AYS17_RS05300. MetaNetX MNXR81678.
- Acetamide + H2O → Acetate + Ammonium in the cytoplasm. amidase (EC 3.5.1.4), encoded by AYS17_RS05300. MetaNetX MNXR81680.
- Acrylamide + H2O → acrylate + Ammonium in the cytoplasm. amidase (EC 3.5.1.4), encoded by AYS17_RS05300. MetaNetX MNXR81681.
- L-arginine + H+ → agmatinium(2+) + CO2 in the cytoplasm. arginine decarboxylase (EC 4.1.1.19), encoded by WP_001158558.1 or AYS17_RS02385. MetaNetX MNXR778.
- agmatinium(2+) + H2O → N-Carbamoylputrescine + Ammonium in the cytoplasm. Agmantine deiminase (EC 3.5.3.12), encoded by WP_000827271.1 or AYS17_RS00090. MetaNetX MNXR81576.
- creatinine + H2O + H+ ⇌ N-Methylhydantoin + Ammonium in the cytoplasm. Creatinine iminohydrolase, encoded by AYS17_RS04040 or AYS17_RS04050 or WP_000825060.1.
- 2-Oxoglutarate + erythro-4-hydroxy-L-glutamate(1-) → 4-hydroxy-2-oxoglutarate(2-) + L-glutamate in the cytoplasm. L-Erythro-4-Hydroxyglutamate:2-Oxoglutarate Aminotransferase (EC 2.6.1.1), encoded by WP_000967342.1 or AYS17_RS03415. MetaNetX MNXR33771.
- 4-hydroxy-2-oxoglutarate(2-) ⇌ glyoxylate + Pyruvate in the cytoplasm. 2-dehydro-3-deoxy-phosphogluconate aldolase (EC 4.1.2.14), encoded by (AYS17_RS02035 and AYS17_RS02035) or AYS17_RS02035. MetaNetX MNXR1487.
- gamma-glutamyl-gamma-butyraldehyde + H2O + NADP+ ⇌ gamma-glutamyl-gamma aminobutyric acid + 2 H+ + NADPH in the cytoplasm. gamma-glutamyl-gamma aminobutyric acid dehydrogenase (EC 1.2.1.-), encoded by WP_000860871.1 or AYS17_RS01780. MetaNetX MNXR2598.
- gamma-glutamyl-gamma-butyraldehyde + H2O + NAD+ ⇌ gamma-glutamyl-gamma aminobutyric acid + 2 H+ + NADH in the cytoplasm. Gamma-glutamyl-gamma aminobutyric acid dehydrogenase, NAD (EC 1.2.1.-), encoded by AYS17_RS01780 or WP_000860871.1. MetaNetX MNXR85589.
- ATP + Reduced glutathione + Spermidine → ADP + Glutathionylspermidine + H+ + phosphate in the cytoplasm. Glutathionylspermidine synthetase (EC 6.3.1.8), encoded by WP_001197146.1. MetaNetX MNXR2823.
- 5-Methylthioadenosine + H2O → 5-Methylthio-D-ribose + Adenine in the cytoplasm. methylthioadenosine nucleosidase (EC 3.2.2.16), no gene assigned. MetaNetX MNXR3638.
- NADP+ + L-proline ⇌ 1-Pyrroline-5-carboxylate + 2 H+ + NADPH in the cytoplasm. L-ProlineNADP+ 5-oxidoreductase (EC 1.5.1.2), encoded by AYS17_RS01930 or WP_001882550.1. MetaNetX MNXR7299.
- NAD+ + L-proline → 1-Pyrroline-5-carboxylate + 2 H+ + NADH in the cytoplasm. L-ProlineNAD+ 5-Oxidoreductase (EC 1.5.1.2, 1.5.99.8), encoded by WP_001882550.1 or AYS17_RS01930. Rhea 14108; KEGG R01248; MetaNetX MNXR102303.
- FAD + L-proline → 1-Pyrroline-5-carboxylate + FADH2 + H+ in the cytoplasm. Proline Dehydrogenase (EC 1.5.-.-, 1.5.99.8), encoded by AYS17_RS00110. KEGG R10507; MetaNetX MNXR103187.
- trans-4-hydroxy-L-proline + FAD ⇌ L-1-Pyrroline-3-hydroxy-5-carboxylate + FADH2 + H+ in the cytoplasm. Proline dehydrogenase (trans-4-Hydroxy-L-proline) (EC 1.5.99.8), encoded by AYS17_RS00110. MetaNetX MNXR85051.
- H2O + 2 H+ + Urea → CO2 + 2 Ammonium in the cytoplasm. urease (EC 3.5.1.5), encoded by (AYS17_RS00200 and AYS17_RS00200 and AYS17_RS00195) or ((AYS17_RS00175 or WP_000238760.1) and (WP_000357472.1 or AYS17_RS00180) and AYS17_RS00170 and (WP_000583102.1 or AYS17_RS00185)) or AYS17_RS03835. MetaNetX MNXR84402.

Subsystem: Arginine and proline metabolism